AGORA2 Escherichia coli KTE162: Lysine metabolism
Organism: Escherichia coli KTE162
21 reactions and 26 genes.

reaction | equation | compartment | EC | gene rule | PMID
ACCOALYS2: Lysine biosynthesis AAA pathway 2/AcetylCoA to Lysine | N2-Acetyl-L-aminoadipyl-delta-phosphate + NADPH => N2-Acetyl-L-aminoadipate semialdehyde + NADP+ + phosphate | cytosol | - | WP_001289165.1 or WP_000799949.1 or A31I_RS04755 | -
CELYSOR: N2-(D-1-carboxylethyl)-L-lysine:NADP+ oxidoreductase (L-lysine-forming) | H2O + Lysopine + NADP+ <=> H+ + L-lysine + NADPH + Pyruvate | cytosol | - | WP_001295822.1 or A31I_RS20120 | -
LYSAM: Lysine 2,3-aminomutase (EC 5.4.3.2) | L-lysine <=> (3S)-3,6-Diaminohexanoate | cytosol | 5.4.3.2 | A31I_RS00885 | -
LYSDC: lysine decarboxylase | H+ + L-lysine => 1,5-Diaminopentane + CO2 | cytosol | 4.1.1.18 | (WP_000978630.1 or WP_001295380.1) or A31I_RS00960 or A31I_RS21555 | -
DAPAT: Cadaverine aminotranferase | 1,5-Diaminopentane + 2-Oxoglutarate => L-glutamate + H2O + H+ + Piperideine | cytosol | - | - | -
APTNAT: 5-aminopentanoate:2-oxoglutarate aminotransferase | 5-Aminopentanoate + 2-Oxoglutarate <=> L-glutamate + 5-Oxopentanoate | cytosol | 2.6.1.48 | - | -
SDPTA: succinyldiaminopimelate transaminase | 2-Oxoglutarate + N-Succinyl-LL-2,6-diaminoheptanedioate <=> L-glutamate + N-Succinyl-2-L-amino-6-oxoheptanedioate | cytosol | 2.6.1.17 | 1182734.3.3843_8.peg | -
OXPTNDH: glutarate-semialdehyde:NAD+ oxidoreductase | H2O + NAD+ + 5-Oxopentanoate <=> Glutarate + 2 H+ + NADH | cytosol | 1.2.1.20 | - | -
GLCOAS: glutaryl-CoA synthetase | ATP + CoA + Glutarate => ADP + glutaryl-CoA(5-) + phosphate | cytosol | 6.2.1.6 | - | -
PPRDNDH: Piperideine dehydrogenase | 2 H2O + NAD+ + Piperideine => 5-Aminopentanoate + H+ + NADH | cytosol | 1.5.1 | - | -
LYSR: Lysine racemase | L-lysine <=> D-lysine | cytosol | - | A31I_RS02570 or A31I_RS10195 | -
DAHAM: D-2,6-Diaminohexanoic acid 5,6-aminomutase | D-lysine <=> 2,5-Diaminohexanoate | cytosol | - | WP_000045296.1 | -
4HTHDS: 4-hydroxy-tetrahydrodipicolinate synthase | L-Aspartate 4-semialdehyde + Pyruvate <=> 4-hydroxy-tetrahydrodipicolinate + H2O + H+ | cytosol | - | 1182734.3.210.peg or 1182734.3.2870.peg or 1182734.3.932.peg | -
4HTHDR: 4-hydroxy-tetrahydrodipicolinate reductase | 4-hydroxy-tetrahydrodipicolinate + H+ + NADH <=> H2O + NAD+ + 2,3,4,5-Tetrahydrodipicolinate | cytosol | - | 1182734.3.171.peg | -
THDPS: tetrahydrodipicolinate succinylase | H2O + Succinyl-CoA + 2,3,4,5-Tetrahydrodipicolinate => CoA + N-Succinyl-2-L-amino-6-oxoheptanedioate | cytosol | 2.3.1.117 | 1182734.3.327.peg | -
DAPDA: N-acetyl-L,L-diaminopimelate deacetylase | H2O + N6-Acetyl-LL-2,6-diaminoheptanedioate <=> LL-2,6-Diaminoheptanedioate + Acetate | cytosol | 3.5.1.47 | 1182734.3.4310_17.peg | -
DAPE: diaminopimelate epimerase | LL-2,6-Diaminoheptanedioate <=> meso-2,6-Diaminoheptanedioate | cytosol | 5.1.1.7 | A31I_RS02845 or WP_001160654.1 | -
DAPDC: diaminopimelate decarboxylase | meso-2,6-Diaminoheptanedioate + H+ => CO2 + L-lysine | cytosol | 4.1.1.20 | 1182734.3.2573_21.peg or 1182734.3.4325_22.peg | -
HMR_6975: HMR 6975 | S-Adenosyl-L-methionine + Peptidyl-L-lysine => Protein N6-Methyl-L-Lysine + S-Adenosyl-L-homocysteine | cytosol | 2.1.1.43 | A31I_RS10725 | -
HMR_6976: S-Adenosyl-L-Methionine:Cytochrome-C-L-Lysine N6-Methyltransferase | Protein N6-Methyl-L-Lysine + S-Adenosyl-L-methionine => Protein N6,N6-dimethyl-L-lysine + S-Adenosyl-L-homocysteine | cytosol | 2.1.1.43 | A31I_RS10725 | -
SDPDS: succinyl-diaminopimelate desuccinylase | H2O + N-Succinyl-LL-2,6-diaminoheptanedioate => LL-2,6-Diaminoheptanedioate + Succinate | cytosol | 3.5.1.18 | 1182734.3.2863.peg | -